One subsystem of AGORA 1.03 Enterobacteriaceae bacterium 9_2_54FAA, a genome-scale metabolic model of Enterobacteriaceae bacterium 9_2_54FAA: 5 reactions and 3 genes.

1. Propanoate:CoA ligase (AMP-forming) irreversible
   ATP + H+ + propionate => Propinol adenylate + Diphosphate  (cytosol)
   Genes: 469613.3.peg.2698

2. Propinol Adenylate:Coa Ligase (AMP-Forming) Ec:6.2.1.17 Ec:6.2.1.1
   Propinol adenylate + CoA <=> AMP + H+ + Propanoyl-CoA  (cytosol)
   Genes: 469613.3.peg.2698

3. ATP:(R)-Glycerate 3-Phosphotransferase Ec:2.7.1.31
   ATP + D-glycerate => 3-Phospho-D-glycerate + ADP + H+  (cytosol)
   Genes: 469613.3.peg.3922

4. Isocitrate:NADP+ Oxidoreductase (Decarboxylating) Ec:1.1.1.42
   Isocitrate + NADP+ <=> oxalatosuccinate(3-) + H+ + NADPH  (cytosol)
   Genes: 469613.3.peg.1975

5. Oxalosuccinate:NADP+ Oxidoreductase (Decarboxylating) Ec:1.1.1.42
   oxalatosuccinate(3-) + H+ => 2-Oxoglutarate + CO2  (cytosol)
   Genes: 469613.3.peg.1975

Subsystem: Unassigned